KBase model GCF_000309885.1: genome-scale metabolic model of Thermus oshimai JL-2

The model has 1050 reactions, 990 metabolites and 685 genes. Metabolites by compartment: cytosol 922, extracellular space 68.
The model file names no subsystems; reactions are grouped by the subsystem or pathway that their identifiers have in BiGG, VMH, KEGG or MetaCyc, so a group may be only a fragment of its pathway.

Subsystems (reactions, genes):
- Reactions with no subsystem: 198, 171
- Exchange and demand reactions: 70, 0
- Purine metabolism: 49, 33
- Pyrimidine metabolism: 43, 33
- Transport: 42, 25
- Glycerophospholipid metabolism: 38, 9
- Porphyrin and chlorophyll metabolism: 34, 23
- Fatty acid biosynthesis: 29, 15
- Arginine and proline metabolism: 24, 20
- Glycine, serine and threonine metabolism: 20, 22
- Valine, leucine and isoleucine degradation: 19, 18
- Glycolysis / Gluconeogenesis: 18, 22
- Phenylalanine, tyrosine and tryptophan biosynthesis: 18, 18
- Lipopolysaccharide biosynthesis: 18, 0
- Folate biosynthesis: 17, 12
- Fatty acid elongation: 17, 9
- Alanine, aspartate and glutamate metabolism: 15, 18
- Cysteine and methionine metabolism: 15, 12
- Transport, Inner Membrane: 15, 56
- Nicotinate and nicotinamide metabolism: 14, 14
- Terpenoid backbone biosynthesis: 13, 10
- Ubiquinone and other terpenoid-quinone biosynthesis: 13, 5
- Pentose phosphate pathway: 12, 11
- Citrate cycle (TCA cycle): 11, 9
- Pantothenate and CoA biosynthesis: 11, 8
- Histidine metabolism: 11, 11
- Oxidative Phosphorylation: 10, 18
- Amino sugar and nucleotide sugar metabolism: 10, 9
- Glyoxylate and dicarboxylate metabolism: 10, 8
- Lipopolysaccharide Biosynthesis / Recycling: 10, 0
- Riboflavin metabolism: 9, 5
- Galactose metabolism: 9, 6
- Lysine biosynthesis: 9, 5
- Valine, leucine and isoleucine biosynthesis: 8, 6
- Peptidoglycan biosynthesis: 7, 4
- Starch and sucrose metabolism: 7, 5
- Thiamine metabolism: 7, 6
- Tyrosine metabolism: 7, 6
- One carbon pool by folate: 7, 4
- Pyruvate metabolism: 7, 7
- beta-Alanine metabolism: 6, 9
- Phenylalanine metabolism: 6, 6
- Inorganic Ion Transport and Metabolism: 6, 11
- Alternate Carbon Metabolism: 5, 6
- Propanoate metabolism: 5, 5
- Streptomycin biosynthesis: 5, 2
- Benzoate degradation: 4, 4
- Nitrogen metabolism: 4, 4
- Cofactor and Prosthetic Group Biosynthesis: 4, 6
- Fatty Acid Degradation: 4, 9
- L-lysine biosynthesis V: 4, 5
- Carotenoid biosynthesis: 3, 1
- Methane metabolism: 3, 5
- Vitamin B6 metabolism: 3, 4
- Carbon fixation in photosynthetic organisms: 3, 5
- Fructose and mannose metabolism: 3, 4
- D-Glutamine and D-glutamate metabolism: 3, 3
- Glycerolipid metabolism: 3, 3
- Fatty Acid Metabolism: 3, 0
- Pentose and glucuronate interconversions: 2, 2
- glycerol-3-phosphate to cytochrome bo oxidase electron transfer: 2, 1
- Inositol phosphate metabolism: 2, 1
- Aminobenzoate degradation: 2, 2
- Sulfur metabolism: 2, 1
- Threonine and Lysine Metabolism: 2, 1
- superpathway of chorismate metabolism: 2, 1
- Lysine degradation: 2, 7
- Citric Acid Cycle: 2, 4
- Glutathione metabolism: 2, 5
- adenosylcobalamin biosynthesis II (aerobic): 2, 1
- D-Alanine metabolism: 2, 1
- Butanoate metabolism: 2, 7
- aerobic respiration I (cytochrome c): 2, 6
- Synthesis and degradation of ketone bodies: 2, 2
- long-chain fatty acid activation: 2, 5
- Valine, leucine, and isoleucine metabolism: 2, 2
- Lipid A-core biosynthesis (E. coli K-12): 2, 0
- S-adenosyl-L-methionine cycle I: 1, 1
- (aminomethyl)phosphonate degradation: 1, 1
- Cysteine Metabolism: 1, 1
- Transport, Vacuolar: 1, 0
- Purine and Pyrimidine Biosynthesis: 1, 1
- poly(ribitol phosphate) wall teichoic acid biosynthesis I (B. subtilis): 1, 1
- Cyanoamino acid metabolism: 1, 1
- L-lysine biosynthesis I: 1, 1
- glycerol degradation I: 1, 1
- catechol degradation to beta-ketoadipate: 1, 1
- Teichoic acid biosynthesis: 1, 1
- superpathway of phospholipid biosynthesis I (bacteria): 1, 2
- Peptidoglycan Metabolism: 1, 1
- superoxide radicals degradation: 1, 1
- Oxidoreduction of electron transfer metabolites: 1, 17
- rubber biosynthesis: 1, 1
- acetoin degradation: 1, 2
- ophiobolin F biosynthesis: 1, 1
- enterobacterial common antigen biosynthesis: 1, 1
- Quinone Biosynthesis: 1, 1
- Methionine and cysteine metabolism: 1, 1
- Central Metabolism: 1, 2
- Carbon fixation pathways in prokaryotes: 1, 4
- superpathway of cytosolic glycolysis (plants), pyruvate dehydrogenase and TCA cycle: 1, 3
- Channel-type facilitator: 1, 2
- Styrene degradation: 1, 1
- Nucleotide Metabolism: 1, 1
- arsenic detoxification (mammals): 1, 1
- superpathway of histidine, purine, and pyrimidine biosynthesis: 1, 1
- Transport, Outer Membrane Porin: 1, 1
- Tryptophan metabolism: 1, 1
- sedoheptulose bisphosphate bypass: 1, 1
- Fatty acid activation: 1, 5
- Methionine Metabolism: 1, 0
- Transport, extracellular: 1, 0
- superpathway of (Kdo)2-lipid A biosynthesis: 1, 0

Biomass reaction GramNegativeBiomass auto biomass: 35.5403 H2O + 40.1102 ATP + 0.00309647 NAD + 0.00309647 NADP + 0.00309647 CoA + 0.00309647 FAD + 0.00309647 Pyridoxal phosphate + 0.00309647 S-Adenosyl-L-methionine + 0.219088 L-Glutamate + 0.00309647 Heme + 0.00309647 Mn2+ + 0.50987 Glycine + 0.00309647 Zn2+ + 0.427934 L-Alanine + 0.135407 GTP + 0.285438 L-Lysine + 0.200831 L-Aspartate + 0.00309647 GSH + 0.00309647 Sulfate + 0.246697 L-Arginine + 0.0841036 CTP + 0.219088 L-Glutamine + 0.179456 L-Serine + 0.00309647 TPP + 0.00309647 Cu2+ + 0.127801 L-Methionine + 0.0908319 UTP + 0.00309647 Ca2+ + 0.0472019 L-Tryptophan + 0.154519 L-Phenylalanine + 0.120677 L-Tyrosine + 0.0761465 L-Cysteine + 0.00309647 Tetrahydrofolate + 0.00309647 Cl- + 0.375389 L-Leucine + 0.010059 dATP + 0.00309647 Putrescine + 0.0792636 L-Histidine + 0.184355 L-Proline + 0.200831 L-Asparagine + 0.00309647 Co2+ + 0.352233 L-Valine + 0.211073 L-Threonine + 0.00309647 Calomide + 0.00309647 10-Formyltetrahydrofolate + 0.00309647 K+ + 0.00309647 Riboflavin + 0.0219761 dGTP + 0.00309647 Mg + 0.00309647 Spermidine + 0.241799 L-Isoleucine + 0.00309647 5-Methyltetrahydrofolate + 0.0219761 dCTP + 0.010059 TTP + 0.00309647 Siroheme + 0.0250106 Bactoprenyl diphosphate + 0.00309647 Fe2+ + 0.00309647 fe3 + 0.00309647 ACP + 0.00309647 2-Demethylmenaquinone 8 + 0.0250106 core oligosaccharide lipid A + 0.00309647 Menaquinone 8 + 0.010648 phosphatidylethanolamine dioctadecanoyl + 0.010648 Phosphatidylglycerol dioctadecanoyl + 0.00309647 Ubiquinone-8 + 0.0250106 Peptidoglycan polymer (n subunits) + 0.010648 Diisoheptadecanoylphosphatidylethanolamine + 0.010648 Dianteisoheptadecanoylphosphatidylethanolamine + 0.010648 Diisoheptadecanoylphosphatidylglycerol + 0.010648 Dianteisoheptadecanoylphosphatidylglycerol + 0.010648 Stearoylcardiolipin (B. subtilis) + 0.010648 Isoheptadecanoylcardiolipin (B. subtilis) + 0.010648 Anteisoheptadecanoylcardiolipin (B. subtilis) + Protein biosynthesis + DNA replication + RNA transcription => 40 ADP + 39.9969 Phosphate + 0.484588 PPi + 40 H+ + 0.00309647 Dimethylbenzimidazole + 0.00309647 Cobinamide + Biomass + 0.00309647 apo-ACP + 0.0250106 Peptidoglycan polymer (n-1 subunits)